De Novo Triacylglycerol Biosynthesis TG(15:0/24:1(15Z)/22:6(4Z,7Z,10Z,13Z,16Z,19Z)) (SMP0151607)

Organism: Bos taurus
Category: Metabolite Pathway / Metabolic
Propagated by homology from SMP0017303

Reactions among these elements
1. Dihydroxyacetone phosphate + NADH => Glycerol 3-phosphate + NAD; enzyme: Glycerol-3-phosphate dehydrogenase [NAD(+)], cytoplasmic (GPD1)
2. Pentadecanoyl-CoA + Glycerol 3-phosphate => Coenzyme A + LysoPA(15:0/0:0); enzyme: Glycerol-3-phosphate acyltransferase (GNPAT), glycerol-3-phosphate acyltransferase
3. LysoPA(15:0/0:0) + Nervonoyl-CoA => Coenzyme A + PA(15:0/24:1(15Z)); enzyme: 1-Acyl-sn-glycerol-3-phosphate acyltransferase (AGPAT1)
4. PA(15:0/24:1(15Z)) + Water => DG(15:0/24:1(15Z)/0:0) + Phosphate; enzyme: Phosphatidate phosphatase
5. DG(15:0/24:1(15Z)/0:0) + Docosahexaenoyl-CoA => TG(15:0/24:1(15Z)/22:6(4Z,7Z,10Z,13Z,16Z,19Z)) + Coenzyme A; enzyme: Diacylglycerol O-acyltransferase

Proteins
Glycerol-3-phosphate dehydrogenase [NAD(+)], cytoplasmic (GPD1, Q5EA88)

Metabolites
Coenzyme A; DG(15:0/24:1(15Z)/0:0); Dihydroxyacetone phosphate; Docosahexaenoyl-CoA; Glycerol 3-phosphate; Hydrogen Ion; LysoPA(15:0/0:0); NAD; NADH; Nervonoyl-CoA; PA(15:0/24:1(15Z)); Pentadecanoyl-CoA; Phosphate; TG(15:0/24:1(15Z)/22:6(4Z,7Z,10Z,13Z,16Z,19Z)); Water

Summary
A triglyceride (TG, triacylglycerol, TAG, or triacylglyceride) is an ester derived from glycerol and three fatty acids. Triglycerides are the main constituents of body fat in humans and other animals, as well as vegetable fat. They are also present in the blood to enable the bidirectional transference of adipose fat and blood glucose from the liver, and are a major component of human skin oils. (Wikipedia) De novo biosynthesis of triglycerides is also known as the phosphatidic acid pathway, and it is mainly associated with the liver and adipose tissue. All membrane-localized enzymes are coloured dark green in the image. First, dihydroxyacetone phosphate (or glycerone phosphate) from glycolysis is used by the cytosolic enzyme glycerol-3-phosphate dehydrogenase [NAD(+)] to synthesize sn-glycerol 3-phosphate. Second, the mitochondrial outer membrane enzyme glycerol-3-phosphate acyltransferase esterifies an acyl-group to the sn-1 position of sn-glycerol 3-phosphate to form 1-acyl-sn-glycerol 3-phosphate (lysophosphatidic acid or LPA). The next three steps are localized to the endoplasmic reticulum membrane. The enzyme 1-acyl-sn-glycerol-3-phosphate acyltransferase converts LPA into phosphatidic acid (1,2-diacyl-sn-glycerol 3-phosphate) by esterifying an acyl-group to the sn-2 position of the glycerol backbone. Next, magnesium-dependent phosphatidate phosphatase catalyzes the conversion of phosphatidic acid into diacylglycerol. Last, the enzyme diacylglycerol O-acyltransferase synthesizes triacylglycerol from diacylglycerol and a fatty acyl-CoA.

References
PMID 16305752, PMID 16276094, PMID 11860120, PMID 19393038, PMID 11827942, PMID 12077321